Path2Models BMID000000141023: Reactions with no subsystem (part 3 of 6)
Organism: Vibrio vulnificus (strain MO6-24/O)
846 reactions and 686 genes.

292. MNXR23718_i, EC 2.1.1.64
   H(+) + ubiquinol-7 + S-adenosyl-L-homocysteine <=> S-adenosyl-L-methionine + 3-demethylubiquinol-7  (intracellular)

293. MNXR35271_i, EC 2.1.1.64
   H(+) + S-adenosyl-L-homocysteine + ubiquinol-9 <=> S-adenosyl-L-methionine + 3-demethylubiquinol-9  (intracellular)

294. MNXR13760_i, EC 2.1.1.64
   H(+) + S-adenosyl-L-homocysteine + ubiquinol-6 <=> S-adenosyl-L-methionine + 3-demethylubiquinol-6  (intracellular)
   Genes: MetaCyc_GJJH_2048_MONOMER

295. MNXR62408_i, EC 2.1.1.185
   H(+) + 2-O-methylguanosine2251 in 23S rRNA + S-adenosyl-L-homocysteine <=> guanosine2251 in 23S rRNA + S-adenosyl-L-methionine  (intracellular)
   Genes: MetaCyc_GJJH_284_MONOMER

296. MNXR62389_i, EC 2.1.1.197
   S-adenosyl-L-homocysteine + malonyl-CoA methyl ester <=> S-adenosyl-L-methionine + malonyl-CoA  (intracellular)

297. MNXR63797_i, EC 2.3.1.41
   H(+) + a myristoyl-[acp] + malonyl-CoA <=> CoA + CO(2) + a 3-oxo-palmitoyl-[acp]  (intracellular)
   Genes: MetaCyc_GJJH_3961_MONOMER or MetaCyc_GJJH_807_MONOMER or MetaCyc_GJJH_942_MONOMER or MetaCyc_GJJH_2016_MONOMER or MetaCyc_GJJH_2020_MONOMER or MetaCyc_GJJH_2243_MONOMER or MetaCyc_GJJH_2246_MONOMER

298. MNXR37885_i, EC 2.3.1.41
   CO(2) + a 3-oxo-palmitoyl-[acp] + holo-[acyl-carrier protein] <=> a myristoyl-[acp] + a malonyl-[acp]  (intracellular)

299. MNXR23953_i, EC 1.3.1.9
   H(+) + NADH(2-) + a trans tetradec-2-enoyl-[acp] <=> a myristoyl-[acp] + NAD(+)  (intracellular)

300. MNXR37201_i, EC 2.3.1.-
   holo-[acyl-carrier protein] + Kdo2-lipid A(6-) <=> (KDO)2-(lauroyl)-lipid IVA + a myristoyl-[acp]  (intracellular)
   Genes: MetaCyc_GJJH_2906_MONOMER

301. MNXR37202_i, EC 2.3.1.-
   (KDO)2-(palmitoleoyl-myristoyl)-lipid A + holo-[acyl-carrier protein] <=> a myristoyl-[acp] + (KDO)2-(palmitoleoyl)-lipid IVA  (intracellular)
   Genes: MetaCyc_GJJH_2906_MONOMER

302. MNXR23091_i, EC 1.2.1.-
   2 H2O + L-1-piperideine-6-carboxylate + NAD(+) <=> H(+) + NADH(2-) + L-2-aminoadipate  (intracellular)
   Genes: MetaCyc_GJJH_3196_MONOMER

303. MNXR61443_i, EC 1.1.1.178
   H(+) + NADH(2-) + 2-methylacetoacetyl-CoA(4-) <=> 2-methyl-3-hydroxybutyryl-CoA + NAD(+)  (intracellular)
   Genes: MetaCyc_GJJH_4088_MONOMER

304. MNXR64201_i, EC 4.2.1.17
   H2O + 2-methylbut-2-enoyl-CoA <=> 2-methyl-3-hydroxybutyryl-CoA  (intracellular)
   Genes: MetaCyc_GJJH_4090_MONOMER

305. MNXR37188_i, EC 1.1.1.57
   H(+) + NADH(2-) + keto-D-fructuronate <=> D-mannonate + NAD(+)  (intracellular)
   Genes: MetaCyc_GJJH_4600_MONOMER

306. MNXR62610_i, EC 1.1.1.35
   H(+) + NADH(2-) + 3-oxodecanoyl-CoA <=> (S)-3-hydroxydecanoyl-CoA + NAD(+)  (intracellular)
   Genes: MetaCyc_GJJH_4088_MONOMER or MetaCyc_GJJH_931_MONOMER or MetaCyc_GJJH_3078_MONOMER

307. MNXR62629_i, EC 1.1.1.35
   H(+) + NADH(2-) + 3-oxohexanoyl-CoA <=> (S)-3-hydroxyhexanoyl-CoA + NAD(+)  (intracellular)
   Genes: MetaCyc_GJJH_4088_MONOMER or MetaCyc_GJJH_931_MONOMER or MetaCyc_GJJH_3078_MONOMER

308. MNXR21331_i, EC 1.1.1.35
   H(+) + NADH(2-) + 4-hydroxybenzoyl-acetyl-CoA <=> 3-(4-hydroxyphenyl)-3-hydroxy-propionyl-CoA + NAD(+)  (intracellular)
   Genes: MetaCyc_GJJH_4088_MONOMER or MetaCyc_GJJH_931_MONOMER or MetaCyc_GJJH_3078_MONOMER

309. MNXR21330_i, EC 4.2.1.17
   H2O + 4-coumaroyl-CoA <=> 3-(4-hydroxyphenyl)-3-hydroxy-propionyl-CoA  (intracellular)
   Genes: MetaCyc_GJJH_4090_MONOMER

310. MNXR22345_i, EC 1.1.1.35
   H(+) + NADH(2-) + 3-[(3aS,4S,5R,7aS)-5-hydroxy-7a-methyl-1-oxo-octahydro-1H-inden-4-yl]-3-oxopropanoyl-CoA <=> NAD(+) + 3-[(3aS,4S,5R,7aS)-5-hydroxy-7a-methyl-1-oxo-octahydro-1H-inden-4-yl]-3-hydroxypropanoyl-CoA  (intracellular)
   Genes: MetaCyc_GJJH_4088_MONOMER or MetaCyc_GJJH_931_MONOMER or MetaCyc_GJJH_3078_MONOMER

311. MNXR22344_i, EC 4.2.1.-
   H2O + (2E)-3-[(3aS,4S,5R,7aS)-5-hydroxy-7a-methyl-1-oxo-octahydro-1H-inden-4-yl]prop-2-enoyl-CoA <=> 3-[(3aS,4S,5R,7aS)-5-hydroxy-7a-methyl-1-oxo-octahydro-1H-inden-4-yl]-3-hydroxypropanoyl-CoA  (intracellular)

312. MNXR62429_i, EC 1.1.1.35
   H(+) + NADH(2-) + acetoacetyl-CoA <=> (S)-3-hydroxybutanoyl-CoA(4-) + NAD(+)  (intracellular)
   Genes: MetaCyc_GJJH_4088_MONOMER or MetaCyc_GJJH_931_MONOMER or MetaCyc_GJJH_3078_MONOMER

313. RXN-13909
   q-10-formyldihydrofolate: C20H19N7O7 + NADH(2-) + H(+) <=> 10-formyltetrahydrofolate(2-) + NAD(+)  (intracellular)
   Genes: MetaCyc_GJJH_4498_MONOMER

314. MNXR62026_i, EC 2.1.2.9
   (6S)-5,6,7,8-tetrahydrofolate + N-formylmethionyl-tRNA(fMet) <=> 10-formyltetrahydrofolate(2-) + L-methionyl-tRNA(fMet)  (intracellular)
   Genes: MetaCyc_GJJH_37_MONOMER

315. RXN-13907
   L-phenylalanine + 10-formyltetrahydrofolate(2-) + dioxygen <=> L-tyrosine zwitterion + 10-formyltetrahydrofolate-4a-carbinolamine: C20H21N7O8  (intracellular)
   Genes: MetaCyc_GJJH_4060_MONOMER

316. L-phenylalanine,tetrahydrobiopterin:oxygen oxidoreductase(4-hydroxylating) (MNXR4244_i), EC 1.14.16.1
   5,6,7,8-tetrahydrobiopterin + dioxygen + L-phenylalanine <=> 4a-hydroxytetrahydrobiopterin + L-tyrosine zwitterion  (intracellular)
   Genes: MetaCyc_GJJH_4060_MONOMER

317. RXN-13908
   10-formyltetrahydrofolate-4a-carbinolamine: C20H21N7O8 <=> q-10-formyldihydrofolate: C20H19N7O7 + H2O  (intracellular)
   Genes: MetaCyc_GJJH_4059_MONOMER

318. MNXR22324_i, EC 1.1.1.35
   H(+) + NADH(2-) + 3,22-dioxochol-4-en-24-oyl-CoA <=> NAD(+) + 22-hydroxy-3-oxochol-4-en-24-oyl-CoA  (intracellular)
   Genes: MetaCyc_GJJH_4088_MONOMER or MetaCyc_GJJH_931_MONOMER or MetaCyc_GJJH_3078_MONOMER

319. MNXR61444_i, EC 1.1.1.211, 1.1.1.35
   H(+) + NADH(2-) + 3-oxo-fatty acyl-CoA(4-) <=> a (3S)-3-hydroxyacyl-CoA + NAD(+)  (intracellular)
   Genes: MetaCyc_GJJH_4088_MONOMER or MetaCyc_GJJH_931_MONOMER or MetaCyc_GJJH_3078_MONOMER

320. MNXR20609_i, EC 5.1.2.3
   a (3R)-3-hydroxyacyl-CoA <=> a (3S)-3-hydroxyacyl-CoA  (intracellular)
   Genes: MetaCyc_GJJH_3078_MONOMER

321. MNXR20333_i, EC 4.2.1.17, 4.2.1.74
   H2O + a trans-2-enoyl-CoA <=> a (3S)-3-hydroxyacyl-CoA  (intracellular)
   Genes: MetaCyc_GJJH_4090_MONOMER

322. MNXR22320_i, EC 1.1.1.35
   H(+) + NADH(2-) + 3,24-dioxocholest-4-en-26-oyl-CoA <=> NAD(+) + 24-hydroxy-3-oxocholest-4-en-26-oyl-CoA  (intracellular)
   Genes: MetaCyc_GJJH_4088_MONOMER or MetaCyc_GJJH_931_MONOMER or MetaCyc_GJJH_3078_MONOMER

323. MNXR61877_i, EC 1.16.1.3
   NADH(2-) + 2 hydroxocobalamin <=> 2 Cob(II)alamin + NAD(+)  (intracellular)
   Genes: MetaCyc_GJJH_3031_MONOMER

324. MNXR21503_i
   H(+) + NADH(2-) + 3-dehydrocholate <=> isocholate + NAD(+)  (intracellular)

325. MNXR21502_i, EC 1.1.1.-
   H(+) + NADH(2-) + 3-dehydrocholate <=> cholate + NAD(+)  (intracellular)

326. 3alpha,7alpha,12alpha-trihydroxy-5beta-cholanate:NADP+ 12-oxidoreductase (MNXR7088_i), EC 1.1.1.176
   H(+) + 3alpha,7alpha-dihydroxy-12-oxo-5beta-cholanate + NADPH <=> cholate + NADP(+)  (intracellular)

327. 3alpha,7alpha,12alpha-Trihydroxy-5beta-cholanate:NAD+ 7-oxidoreductase (MNXR6858_i), EC 1.1.1.159
   H(+) + NADH(2-) + 3alpha,12alpha-dihydroxy-7-oxo-5beta-cholanate <=> cholate + NAD(+)  (intracellular)
   Genes: MetaCyc_GJJH_4445_MONOMER

328. MNXR64148_i, EC 1.2.1.-
   H2O + fatty aldehyde + NAD(+) <=> 2 H(+) + NADH(2-) + a straight chain 2,3,4-saturated fatty acid  (intracellular)
   Genes: MetaCyc_GJJH_3633_MONOMER or MetaCyc_GJJH_4376_MONOMER or MetaCyc_GJJH_1088_MONOMER

329. MNXR64149_i, EC 6.2.1.-
   diphosphate(3-) + AMP + a straight chain 2,3,4-saturated fatty acyl CoA <=> CoA + ATP + a straight chain 2,3,4-saturated fatty acid  (intracellular)
   Genes: MetaCyc_GJJH_4514_MONOMER

330. MNXR22348_i
   NADH(2-) + H2O <=> (6S)-6beta-hydroxy-1,4,5,6-tetrahydronicotinamide adenine dinucleotide  (intracellular)

331. MNXR22349_i
   NADH(2-) + H2O <=> (6R)-6beta-hydroxy-1,4,5,6-tetrahydronicotinamide adenine dinucleotide  (intracellular)

332. MNXR20704_i, EC 1.2.1.3
   H2O + octanal + NAD(+) <=> 2 H(+) + NADH(2-) + octanoate  (intracellular)
   Genes: MetaCyc_GJJH_3633_MONOMER or MetaCyc_GJJH_4376_MONOMER or MetaCyc_GJJH_1088_MONOMER

333. MNXR63220_i, EC 1.2.1.3
   H2O + fatty aldehyde + NAD(+) <=> H(+) + NADH(2-) + fatty acid anion  (intracellular)
   Genes: MetaCyc_GJJH_3633_MONOMER or MetaCyc_GJJH_4376_MONOMER or MetaCyc_GJJH_1088_MONOMER

334. Acyl phosphate phosphohydrolase (MNXR6741_i), EC 3.6.1.7
   H(+) + fatty acid anion + phosphate <=> acyl monophosphate + H2O  (intracellular)
   Genes: MetaCyc_GJJH_1744_MONOMER

335. Acyl-CoA hydrolase (MNXR10704_i), EC 3.1.2.18, 3.1.2.19, 3.1.2.20
   H2O + acyl-CoA <=> H(+) + CoA + fatty acid anion  (intracellular)
   Genes: MetaCyc_GJJH_2175_MONOMER or MetaCyc_GJJH_3489_MONOMER

336. N-Acyl-D-amino acid amidohydrolase (MNXR7062_i), EC 3.5.1.81
   H2O + a N-acyl-D-amino acid <=> fatty acid anion + a D-amino acid  (intracellular)
   Genes: MetaCyc_GJJH_4189_MONOMER

337. 1,2-Diacyl-sn-glycerol acylhydrolase (MNXR59385_i), EC 3.1.1.-, 3.1.1.3
   H2O + 1,2-diacyl-sn-glycerol <=> H(+) + 2-acylglycerol + fatty acid anion  (intracellular)

338. MNXR63184_i
   2-acylglycerol <=> a monoacylglycerol  (intracellular)

339. D-amino-acid:(acceptor) oxidoreductase (deaminating) (MNXR60369_i), EC 1.4.99.1
   H2O + a D-amino acid + an oxidized electron acceptor <=> H(+) + NH4(+) + AH2 + a 2-oxocarboxylate  (intracellular)
   Genes: MetaCyc_GJJH_2517_MONOMER

340. MNXR62003_i, EC 1.1.99.13
   AH2 + 3'-ketolactose <=> an oxidized electron acceptor + alpha-lactose  (intracellular)

341. MNXR62005_i, EC 2.7.1.69
   3'-phospho-L-histidine + alpha-lactose <=> lactose 6-phosphate + a [protein]-L-histidine  (intracellular)
   Genes: MetaCyc_GJJH_3275_MONOMER or MetaCyc_GJJH_3278_MONOMER or MetaCyc_GJJH_3279_MONOMER or MetaCyc_GJJH_3282_MONOMER or MetaCyc_GJJH_3831_MONOMER or MetaCyc_GJJH_3833_MONOMER or MetaCyc_GJJH_4469_MONOMER or MetaCyc_GJJH_4551_MONOMER or MetaCyc_GJJH_4552_MONOMER or MetaCyc_GJJH_4553_MONOMER or MetaCyc_GJJH_4554_MONOMER or MetaCyc_GJJH_4670_MONOMER or MetaCyc_GJJH_455_MONOMER or MetaCyc_GJJH_456_MONOMER or MetaCyc_GJJH_457_MONOMER or MetaCyc_GJJH_2010_MONOMER or MetaCyc_GJJH_2301_MONOMER or MetaCyc_GJJH_2336_MONOMER or MetaCyc_GJJH_2430_MONOMER or MetaCyc_GJJH_2746_MONOMER

342. MNXR61950_i, EC 2.7.1.69
   H2O + a [protein]-L-histidine + D-fructofuranose 1-phosphate(2-) <=> keto-D-fructose + 3'-phospho-L-histidine  (intracellular)
   Genes: MetaCyc_GJJH_3275_MONOMER or MetaCyc_GJJH_3278_MONOMER or MetaCyc_GJJH_3279_MONOMER or MetaCyc_GJJH_3282_MONOMER or MetaCyc_GJJH_3831_MONOMER or MetaCyc_GJJH_3833_MONOMER or MetaCyc_GJJH_4469_MONOMER or MetaCyc_GJJH_4551_MONOMER or MetaCyc_GJJH_4552_MONOMER or MetaCyc_GJJH_4553_MONOMER or MetaCyc_GJJH_4554_MONOMER or MetaCyc_GJJH_4670_MONOMER or MetaCyc_GJJH_455_MONOMER or MetaCyc_GJJH_456_MONOMER or MetaCyc_GJJH_457_MONOMER or MetaCyc_GJJH_2010_MONOMER or MetaCyc_GJJH_2301_MONOMER or MetaCyc_GJJH_2336_MONOMER or MetaCyc_GJJH_2430_MONOMER or MetaCyc_GJJH_2746_MONOMER

343. MNXR61610_i, EC 2.7.1.69
   sucrose + 3'-phospho-L-histidine <=> a [protein]-L-histidine + sugar phosphate  (intracellular)
   Genes: MetaCyc_GJJH_3277_MONOMER or MetaCyc_GJJH_3275_MONOMER or MetaCyc_GJJH_3278_MONOMER or MetaCyc_GJJH_3279_MONOMER or MetaCyc_GJJH_3282_MONOMER or MetaCyc_GJJH_3831_MONOMER or MetaCyc_GJJH_3833_MONOMER or MetaCyc_GJJH_4469_MONOMER or MetaCyc_GJJH_4551_MONOMER or MetaCyc_GJJH_4552_MONOMER or MetaCyc_GJJH_4553_MONOMER or MetaCyc_GJJH_4554_MONOMER or MetaCyc_GJJH_4670_MONOMER or MetaCyc_GJJH_455_MONOMER or MetaCyc_GJJH_456_MONOMER or MetaCyc_GJJH_457_MONOMER or MetaCyc_GJJH_2010_MONOMER or MetaCyc_GJJH_2301_MONOMER or MetaCyc_GJJH_2336_MONOMER or MetaCyc_GJJH_2430_MONOMER or MetaCyc_GJJH_2746_MONOMER

344. MNXR19579_i, EC 2.7.13.3
   H(+) + a protein N-phospho-L-histidine + ADP <=> ATP + a [protein]-L-histidine  (intracellular)
   Genes: MetaCyc_GJJH_4112_MONOMER or MetaCyc_GJJH_4471_MONOMER or MetaCyc_GJJH_2221_MONOMER or MetaCyc_GJJH_2573_MONOMER

345. MNXR61613_i, EC 2.7.3.9
   pyruvate + 3'-phospho-L-histidine <=> a [protein]-L-histidine + phosphoenolpyruvate  (intracellular)
   Genes: MetaCyc_GJJH_2335_MONOMER

346. MNXR62044_i, EC 2.5.1.56
   H2O + N-acetyl-alpha-D-mannosamine + phosphoenolpyruvate <=> phosphate + N-acetylneuraminate  (intracellular)
   Genes: MetaCyc_GJJH_2917_MONOMER

347. MNXR61854_i, EC 4.1.3.3
   pyruvate + N-acetyl-alpha-D-mannosamine <=> N-acetylneuraminate  (intracellular)
   Genes: MetaCyc_GJJH_4239_MONOMER

348. MNXR63849_i, EC 2.7.7.43
   H(+) + diphosphate(3-) + CMP-N-acetyl-beta-neuraminate <=> CTP(3-) + N-acetylneuraminate  (intracellular)
   Genes: MetaCyc_GJJH_2912_MONOMER

349. CTP:N-acylneuraminate cytidylyltransferase (MNXR57146_i), EC 2.7.7.43
   diphosphate(3-) + CMP-N-acyl-beta-neuraminate <=> N-acylneuraminate + CTP(3-)  (intracellular)
   Genes: MetaCyc_GJJH_2912_MONOMER

350. MNXR63932_i, EC 2.7.7.41
   H(+) + a 1,2-diacylglycerol-3-phosphate + CTP(3-) <=> diphosphate(3-) + a CDP-2,3,4-saturated-diacylglycerol  (intracellular)
   Genes: MetaCyc_GJJH_823_MONOMER

351. ATP:2,3-dihydroxybenzoate adenylyltransferase (MNXR1543_i), EC 2.7.7.58
   H(+) + ATP + 2,3-dihydroxybenzoate <=> diphosphate(3-) + 2,3-dihydroxybenzoyl 5'-adenylate(1-)  (intracellular)
   Genes: MetaCyc_GJJH_4342_MONOMER or MetaCyc_GJJH_4347_MONOMER

352. MNXR21147_i
   AMP + 2,3-dihydroxybenzoate-VibB <=> 2,3-dihydroxybenzoyl 5'-adenylate(1-) + a VibB aryl-carrier protein  (intracellular)

353. MNXR21145_i
   2 H2O + dihydroxyphenyl-5-methyloxazoline-VibF + a VibB aryl-carrier protein <=> L-threonine zwitterion + 2,3-dihydroxybenzoate-VibB + a NRPS VibF  (intracellular)

354. MNXR21146_i
   bis(3-azaniumylpropyl)azanium + 2,3-dihydroxybenzoate-VibB <=> norspermidine-2,3-dihydroxybenzoate + H2O + a VibB aryl-carrier protein  (intracellular)

355. MNXR21148_i
   norspermidine-2,3-dihydroxybenzoate + dihydroxyphenyl-5-methyloxazoline-VibF <=> dihydroxyphenyl-5-methyloxazoline-norspermidine-2,3-dihydroxybenzoate + a NRPS VibF  (intracellular)

356. MNXR21149_i
   vibriobactin + a NRPS VibF <=> dihydroxyphenyl-5-methyloxazoline-norspermidine-2,3-dihydroxybenzoate + dihydroxyphenyl-5-methyloxazoline-VibF  (intracellular)

357. MNXR14612_i, EC 2.7.7.48, 2.7.7.6
   diphosphate(3-) + RNA <=> RNA + ribonucleoside triphosphate  (intracellular)
   Genes: MetaCyc_GJJH_1671_MONOMER or MetaCyc_GJJH_3682_MONOMER or MetaCyc_GJJH_185_MONOMER or MetaCyc_GJJH_186_MONOMER or MetaCyc_GJJH_2843_MONOMER or MetaCyc_GJJH_2958_MONOMER

358. MNXR61660_i, EC 3.1.27.1, 3.1.27.5
   RNA + H2O <=> a 3' phosphooligonucleotide + nucleoside 3'-phosphate  (intracellular)
   Genes: MetaCyc_GJJH_2117_MONOMER

359. Nucleoside-2',3'-cyclic-phosphate 3'-nucleotidohydrolase (MNXR56468_i), EC 3.1.4.16
   H2O + a nucleoside 2',3'-cyclic phosphate <=> H(+) + nucleoside 3'-phosphate  (intracellular)
   Genes: MetaCyc_GJJH_2835_MONOMER

360. MNXR17217_i, EC 2.7.7.56, 2.7.7.8
   RNA + ribonucleoside diphosphate <=> RNA + phosphate  (intracellular)
   Genes: MetaCyc_GJJH_2940_MONOMER or MetaCyc_GJJH_677_MONOMER

361. ATP:nucleoside-diphosphate phosphotransferase (MNXR8314_i), EC 2.7.4.6
   H(+) + ATP + ribonucleoside diphosphate <=> ribonucleoside triphosphate + ADP  (intracellular)
   Genes: MetaCyc_GJJH_2534_MONOMER

362. NTP phosphohydrolase (MNXR6657_i), EC 3.6.1.15, 3.6.4.13
   H2O + ribonucleoside triphosphate <=> 2 H(+) + ribonucleoside diphosphate + phosphate  (intracellular)
   Genes: MetaCyc_GJJH_490_MONOMER

363. 2'-Deoxyribonucleoside diphosphate:oxidized-thioredoxin 2'-oxidoreductase (MNXR7457_i), EC 1.17.4.1
   thioredoxin + ribonucleoside diphosphate <=> thioredoxin disulfide + H2O + 2'-deoxyribonucleoside diphosphate  (intracellular)
   Genes: MetaCyc_GJJH_2050_MONOMER or MetaCyc_GJJH_2051_MONOMER

364. O3-acetyl-L-serine:thiosulfate 2-amino-2-carboxyethyltransferase (reducing, L-cysteine-forming) (MNXR15807_i), EC 2.5.1.47, 2.5.1.49, 4.2.99.8
   H(+) + thioredoxin + trioxidosulfanidosulfate(1-) + O-acetyl-L-serine zwitterion <=> thioredoxin disulfide + acetate + L-cysteine zwitterion + HSO(3)(-)  (intracellular)
   Genes: VVMO6_02096 or VVMO6_02247

365. citrate oxaloacetate-lyase (forming acetate from the pro-S carboxymethyl group of citrate) (MNXR1171_i), EC 4.1.3.6
   citrate <=> acetate + oxaloacetate  (intracellular)
   Genes: VVMO6_02200

366. O-acetyl-L-homoserine:methanethiol 3-amino-3-carboxypropyltransferase (MNXR585_i), EC 2.5.1.49, 4.2.99.10
   H(+) + acetate + L-methionine zwitterion <=> methanethiol + O-acetyl-L-homoserine zwitterion  (intracellular)
   Genes: MetaCyc_GJJH_3570_MONOMER

367. RXN-14007
   1-methylthio-xylulose 5-phosphate: C6H11O7PS + 2 H(+) <=> 1-deoxy-D-xylulose 5-phosphate(2-) + methanethiol  (intracellular)

368. MNXR32316_i, EC 2.1.1.152
   H(+) + S-adenosyl-L-homocysteine + acetate + precorrin-6A <=> precorrin-5(8-) + S-adenosyl-L-methionine + H2O  (intracellular)

369. MNXR19361_i, EC 2.1.1.77
   H(+) + S-adenosyl-L-homocysteine + a protein L-β-isoaspartate α-methyl ester <=> S-adenosyl-L-methionine + a [protein]-L-β-isoaspartate  (intracellular)
   Genes: MetaCyc_GJJH_557_MONOMER

370. MNXR24845_i, EC 2.1.1.33
   S-adenosyl-L-homocysteine + N7-methylguanine46 in tRNA <=> guanine46 in tRNA + S-adenosyl-L-methionine  (intracellular)
   Genes: MetaCyc_GJJH_486_MONOMER

371. RXN-13826
   precorrin-7: C44H52N4O14 + S-adenosyl-L-methionine <=> precorrin-8X(7-) + S-adenosyl-L-homocysteine + 2 H(+)  (intracellular)

372. RXN-13824
   precorrin-6B + S-adenosyl-L-methionine <=> precorrin-7: C44H52N4O14 + S-adenosyl-L-homocysteine + CO(2) + 3 H(+)  (intracellular)

373. MNXR36765_i, EC 2.1.1.131
   2 H(+) + precorrin-4(8-) + S-adenosyl-L-homocysteine <=> S-adenosyl-L-methionine + precorrin-3B  (intracellular)

374. MNXR37261_i, EC 1.14.13.83
   H2O + NAD(+) + precorrin-3B <=> H(+) + NADH(2-) + precorrin-3A(7-) + dioxygen  (intracellular)

375. RXN66-479
   phytenal: C20H38O + NAD(+) + H2O <=> phytenate: C20H37O2 + NADH(2-) + 2 H(+)  (intracellular)
   Genes: MetaCyc_GJJH_3633_MONOMER or MetaCyc_GJJH_4376_MONOMER or MetaCyc_GJJH_1088_MONOMER

376. MNXR62414_i, EC 1.2.1.3
   2 H(+) + NADH(2-) + (2-trans-6-trans)-farnesoate <=> (2E,6E)-farnesal + H2O + NAD(+)  (intracellular)

377. MNXR64144_i, EC 1.2.1.-
   H2O + fatty aldehyde + NAD(+) <=> 2 H(+) + NADH(2-) + a 2,3,4-saturated fatty acid  (intracellular)

378. MNXR64197_i, EC 3.1.2.2
   H2O + a 2,3,4-saturated fatty acyl CoA <=> H(+) + CoA + a 2,3,4-saturated fatty acid  (intracellular)

379. MNXR61858_i, EC 6.2.1.3
   diphosphate(3-) + AMP + a 2,3,4-saturated fatty acyl CoA <=> CoA + ATP + a 2,3,4-saturated fatty acid  (intracellular)
   Genes: MetaCyc_GJJH_4514_MONOMER or MetaCyc_GJJH_3212_MONOMER or MetaCyc_GJJH_708_MONOMER or MetaCyc_GJJH_2259_MONOMER or MetaCyc_GJJH_2757_MONOMER

380. MNXR24001_i, EC 1.2.1.3
   H2O + NAD(+) + 3-dimethylsulfoniopropionaldehyde <=> 2 H(+) + NADH(2-) + S,S-dimethyl-beta-propiothetin  (intracellular)
   Genes: MetaCyc_GJJH_3633_MONOMER or MetaCyc_GJJH_4376_MONOMER or MetaCyc_GJJH_1088_MONOMER

381. MNXR4977_i, EC 1.1.1.58
   H(+) + NADH(2-) + D-tagaturonate <=> D-altronate + NAD(+)  (intracellular)
   Genes: MetaCyc_GJJH_4600_MONOMER

382. MNXR22555_i, EC 1.2.1.3
   H2O + D-glyceraldehyde 3-phosphate + NAD(+) <=> 2 H(+) + NADH(2-) + 3-phospho-D-glycerate  (intracellular)
   Genes: MetaCyc_GJJH_3633_MONOMER or MetaCyc_GJJH_4376_MONOMER or MetaCyc_GJJH_1088_MONOMER

383. MNXR22908_i, EC 1.1.1.1
   H(+) + NADH(2-) + 2-methylbutanal <=> 2-methylbutan-1-ol + NAD(+)  (intracellular)
   Genes: MetaCyc_GJJH_3604_MONOMER or MetaCyc_GJJH_1852_MONOMER or MetaCyc_GJJH_2124_MONOMER

384. MNXR22890_i, EC 1.1.1.1
   H(+) + NADH(2-) + isobutyraldehyde <=> isobutanol + NAD(+)  (intracellular)
   Genes: MetaCyc_GJJH_3604_MONOMER or MetaCyc_GJJH_1852_MONOMER or MetaCyc_GJJH_2124_MONOMER

385. MNXR22689_i, EC 1.1.1.1
   H(+) + NADH(2-) + 3-indoleglycolaldehyde <=> NAD(+) + indole-3-glycol  (intracellular)
   Genes: MetaCyc_GJJH_3604_MONOMER or MetaCyc_GJJH_1852_MONOMER or MetaCyc_GJJH_2124_MONOMER

386. MNXR61460_i, EC 1.2.1.27
   H(+) + NADH(2-) + bicarbonate + propanoyl-CoA <=> CoA + H2O + 2-methyl-3-oxopropanoate + NAD(+)  (intracellular)
   Genes: MetaCyc_GJJH_4093_MONOMER

387. MNXR62331_i, EC 1.2.1.27
   H(+) + NADH(2-) + bicarbonate + propanoyl-CoA <=> CoA + H2O + NAD(+) + (S)-methylmalonate semialdehyde  (intracellular)

388. RXN-14056
   (R)-methylmalonate-semialdehyde <=> (S)-methylmalonate semialdehyde  (intracellular)

389. MNXR21032_i, EC 1.1.1.1
   H(+) + NADH(2-) + (5-hydroxyindol-3-yl)acetaldehyde <=> NAD(+) + 5-hydroxytryptophol  (intracellular)
   Genes: MetaCyc_GJJH_3604_MONOMER or MetaCyc_GJJH_1852_MONOMER or MetaCyc_GJJH_2124_MONOMER

390. 3-Methylbutanol:NAD(P) oxidoreductase (MNXR16261_i), EC 1.1.1.1, 1.1.1.265
   H(+) + NADH(2-) + 3-methylbutanal <=> isoamylol + NAD(+)  (intracellular)
   Genes: MetaCyc_GJJH_3604_MONOMER or MetaCyc_GJJH_1852_MONOMER or MetaCyc_GJJH_2124_MONOMER

391. RXN66-478
   phytol + NAD(+) <=> phytenal: C20H38O + NADH(2-) + H(+)  (intracellular)
   Genes: MetaCyc_GJJH_3604_MONOMER or MetaCyc_GJJH_1852_MONOMER or MetaCyc_GJJH_2124_MONOMER

392. MNXR21100_i, EC 1.1.1.1
   H(+) + NADH(2-) + 3-methoxy-4-hydroxyphenylglycolaldehyde <=> 3-methoxy-4-hydroxyphenylglycol + NAD(+)  (intracellular)
   Genes: MetaCyc_GJJH_3604_MONOMER or MetaCyc_GJJH_1852_MONOMER or MetaCyc_GJJH_2124_MONOMER

393. Secondary_alcohol:NAD+ oxidoreductase (MNXR8926_i), EC 1.1.1.1, 1.1.1.-
   H(+) + NADH(2-) + ketone <=> a secondary alcohol + NAD(+)  (intracellular)
   Genes: MetaCyc_GJJH_3604_MONOMER or MetaCyc_GJJH_1852_MONOMER or MetaCyc_GJJH_2124_MONOMER

394. 4-(phosphonooxy)threonine:NAD oxidoreductase (MNXR16307_i), EC 1.1.1.262
   NADH(2-) + 3-ammonio-2-oxopropyl phosphate(1-) + CO(2) <=> 4-(phosphonooxy)-L-threonine + NAD(+)  (intracellular)
   Genes: MetaCyc_GJJH_2771_MONOMER

395. MNXR22914_i, EC 1.1.1.1
   H(+) + NADH(2-) + 3-methylthiopropanal <=> 3-methylthiopropanol + NAD(+)  (intracellular)
   Genes: MetaCyc_GJJH_3604_MONOMER or MetaCyc_GJJH_1852_MONOMER or MetaCyc_GJJH_2124_MONOMER

396. MNXR37190_i, EC 1.1.1.17
   H(+) + NADH(2-) + beta-D-fructofuranose 6-phosphate(2-) <=> NAD(+) + D-mannitol 1-phosphate  (intracellular)
   Genes: MetaCyc_GJJH_2747_MONOMER

397. MNXR62675_i, EC 1.2.1.-
   H(+) + NADH(2-) + propanoyl-CoA <=> CoA + NAD(+) + propanal  (intracellular)
   Genes: MetaCyc_GJJH_2124_MONOMER

398. Dihydrolipoamide:NAD+ oxidoreductase (MNXR55548_i), EC 1.8.1.4
   H(+) + NADH(2-) + lipoamide <=> (R)-dihydrolipoamide + NAD(+)  (intracellular)
   Genes: MetaCyc_GJJH_604_MONOMER

399. MNXR55828_i, EC 2.3.1.12
   (R)-dihydrolipoamide + acetyl-CoA(4-) <=> CoA + S-acetyldihydrolipoamide  (intracellular)
   Genes: MetaCyc_GJJH_603_MONOMER

400. MNXR22918_i, EC 1.8.1.4
   H(+) + NADH(2-) + an [apo BCAA dehydrogenase E2 protein] N6-lipoyl-L-lysine <=> an [apo BCAA dehydrogenase E2 protein] N6-dihydrolipoyl-L-lysine + NAD(+)  (intracellular)
   Genes: MetaCyc_GJJH_604_MONOMER

401. MNXR37192_i, EC 2.3.1.168
   2-methylbutanoyl-CoA + an [apo BCAA dehydrogenase E2 protein] N6-dihydrolipoyl-L-lysine <=> [lipoamide acyltransferase] N6-S-[2-methylbutanoyl]dihydrolipoyl-L-lysine + CoA  (intracellular)
   Genes: MetaCyc_GJJH_4075_MONOMER

402. MNXR20554_i, EC 1.2.4.4
   (S)-3-methyl-2-oxovalerate + an [apo BCAA dehydrogenase E2 protein] N6-lipoyl-L-lysine <=> [lipoamide acyltransferase] N6-S-[2-methylbutanoyl]dihydrolipoyl-L-lysine + CO(2)  (intracellular)
   Genes: MetaCyc_GJJH_4073_MONOMER or MetaCyc_GJJH_4074_MONOMER

403. MNXR64033_i, EC 2.3.1.41
   a cis-delta7-C26:1-[acp] + a malonyl-[acp] <=> a cis-delta9-3-oxo-C28:1-[acp] + CO(2) + holo-[acyl-carrier protein]  (intracellular)
   Genes: MetaCyc_GJJH_3961_MONOMER or MetaCyc_GJJH_807_MONOMER or MetaCyc_GJJH_942_MONOMER or MetaCyc_GJJH_2016_MONOMER or MetaCyc_GJJH_2020_MONOMER or MetaCyc_GJJH_2243_MONOMER or MetaCyc_GJJH_2246_MONOMER

404. MNXR64084_i, EC 2.3.1.41
   a cis-delta15-C34:1-[acp] + a malonyl-[acp] <=> a cis-delta17-3-oxo-C36:1-[acp] + CO(2) + holo-[acyl-carrier protein]  (intracellular)
   Genes: MetaCyc_GJJH_3961_MONOMER or MetaCyc_GJJH_807_MONOMER or MetaCyc_GJJH_942_MONOMER or MetaCyc_GJJH_2016_MONOMER or MetaCyc_GJJH_2020_MONOMER or MetaCyc_GJJH_2243_MONOMER or MetaCyc_GJJH_2246_MONOMER

405. MNXR37315_i, EC 2.3.1.41
   a 3-oxo-cis-Δ7-tetradecenoyl-[acp] + CO(2) + holo-[acyl-carrier protein] <=> a cis-Δ5-dodecenoyl-[acp] + a malonyl-[acp]  (intracellular)
   Genes: MetaCyc_GJJH_3961_MONOMER or MetaCyc_GJJH_807_MONOMER or MetaCyc_GJJH_942_MONOMER or MetaCyc_GJJH_2016_MONOMER or MetaCyc_GJJH_2020_MONOMER or MetaCyc_GJJH_2243_MONOMER or MetaCyc_GJJH_2246_MONOMER

406. MNXR24132_i, EC 1.3.1.10
   H(+) + a trans-Δ3-cis-Δ5-dodecenoyl-[acp] + NADPH <=> a cis-Δ5-dodecenoyl-[acp] + NADP(+)  (intracellular)

407. MNXR23888_i, EC 1.1.1.100
   H(+) + a 3-oxo-petroslinoyl-[acp] + NADPH <=> a (R)-3-hydroxypetroselinoyl-[acp] + NADP(+)  (intracellular)

408. MNXR64039_i, EC 1.1.1.100
   H(+) + a cis-delta13-3-oxo-C32:1-[acp] + NADPH <=> a cis-delta13-3-hydroxyC32:1-[acp] + NADP(+)  (intracellular)

409. MNXR64051_i, EC 1.1.1.100
   H(+) + a cis-delta15-3-oxo-C34:1-[acp] + NADPH <=> a cis-delta15-3-hydroxyC34:1-[acp] + NADP(+)  (intracellular)

410. MNXR64059_i, EC 1.1.1.100
   H(+) + a cis,cis-delta19,37-3-oxo-C56:2-[acp] + NADPH <=> a cis,cis-delta19,37-3-hydroxy-C56:2-[acp] + NADP(+)  (intracellular)
   Genes: MetaCyc_GJJH_2018_MONOMER or MetaCyc_GJJH_2245_MONOMER

411. MNXR64065_i, EC 1.1.1.100
   H(+) + a cis,cis-delta15,27-3-oxo-C46:2-[acp] + NADPH <=> a cis,cis-delta15,27-3-hydroxyC46:2-[acp] + NADP(+)  (intracellular)
   Genes: MetaCyc_GJJH_2018_MONOMER or MetaCyc_GJJH_2245_MONOMER

412. MNXR64073_i, EC 1.1.1.100
   H(+) + a cis,cis-delta9,27-3-oxo-C46:2-[acp] + NADPH <=> a cis,cis-delta9,27-3-hydroxyC46:2-[acp] + NADP(+)  (intracellular)
   Genes: MetaCyc_GJJH_2018_MONOMER or MetaCyc_GJJH_2245_MONOMER

413. MNXR64052_i, EC 1.1.1.100
   H(+) + a cis-delta7-3-oxo-C26:1-[acp] + NADPH <=> a cis-delta7-3-hydroxyC26:1-[acp] + NADP(+)  (intracellular)

414. MNXR64011_i, EC 1.1.1.100
   H(+) + a cis,cis-delta13,31-3-oxo-C50:2-[acp] + NADPH <=> a cis,cis-delta13,31-3-hydroxy C50:2-[acp] + NADP(+)  (intracellular)
   Genes: MetaCyc_GJJH_2018_MONOMER or MetaCyc_GJJH_2245_MONOMER

415. MNXR23868_i, EC 1.1.1.100
   H(+) + NADPH + a 3-oxo-octanoyl-[acp] <=> a (R)-3-hydroxyoctanoyl-[acp] + NADP(+)  (intracellular)

416. MNXR20007_i, EC 4.2.1.59
   H2O + a trans oct-2-enoyl-[acp] <=> a (R)-3-hydroxyoctanoyl-[acp]  (intracellular)

417. MNXR64037_i, EC 1.1.1.100
   H(+) + a cis,cis-delta9,21-3-oxo-C40:2-[acp] + NADPH <=> a cis,cis-delta9,21-3-hydroxyC40:2-[acp] + NADP(+)  (intracellular)
   Genes: MetaCyc_GJJH_2018_MONOMER or MetaCyc_GJJH_2245_MONOMER

418. MNXR64025_i, EC 1.1.1.100
   H(+) + a cis,cis-delta17,35-3-oxo-C54:2-[acp] + NADPH <=> a cis,cis-delta17,35-3-hydroxyC54:2-[acp] + NADP(+)  (intracellular)
   Genes: MetaCyc_GJJH_2018_MONOMER or MetaCyc_GJJH_2245_MONOMER

419. MNXR9994_i, EC 1.1.1.201
   H(+) + 3alpha,12alpha-dihydroxy-7-oxo-5beta-cholanate + NADPH <=> 7-epicholate + NADP(+)  (intracellular)

420. 12beta-hydroxysteroid:NADP+ 12-oxidoreductase (MNXR6898_i), EC 1.1.1.238
   H(+) + 3alpha,7alpha-dihydroxy-12-oxo-5beta-cholanate + NADPH <=> 3alpha,7alpha,12beta-trihydroxy-5beta-cholanate + NADP(+)  (intracellular)

421. MNXR64058_i, EC 1.1.1.100
   H(+) + a cis,cis-delta5,17-3-oxo-C36:2-[acp] + NADPH <=> a cis,cis-delta5,17-3-hydroxyC36:2[acp] + NADP(+)  (intracellular)
   Genes: MetaCyc_GJJH_2018_MONOMER or MetaCyc_GJJH_2245_MONOMER

422. MNXR64075_i, EC 1.1.1.100
   H(+) + a cis,cis-delta11,23-3-oxo-C42:2-[acp] + NADPH <=> a cis,cis-delta11,23-3-hydroxyC42:2-[acp] + NADP(+)  (intracellular)
   Genes: MetaCyc_GJJH_2018_MONOMER or MetaCyc_GJJH_2245_MONOMER

423. MNXR63284_i, EC 1.1.1.36
   H(+) + NADPH + acetoacetyl-CoA <=> (R)-3-hydroxybutanoyl-CoA(4-) + NADP(+)  (intracellular)
   Genes: MetaCyc_GJJH_4251_MONOMER

424. MNXR62894_i, EC 1.1.1.36
   H(+) + 3-oxo-fatty acyl-CoA(4-) + NADPH <=> NADP(+) + a (3R)-3-hydroxyacyl-CoA  (intracellular)
   Genes: MetaCyc_GJJH_4251_MONOMER

425. MNXR22956_i, EC 4.2.1.17
   a cis-2-enoyl-CoA + H2O <=> a (3R)-3-hydroxyacyl-CoA  (intracellular)
   Genes: MetaCyc_GJJH_4090_MONOMER

426. MNXR62624_i, EC 1.1.1.36
   H(+) + β-ketovaleryl-CoA + NADPH <=> (R)-3-hydroxyvaleryl-CoA + NADP(+)  (intracellular)

427. MNXR6719_i, EC 1.1.1.128, 1.1.1.264
   H(+) + NADPH + 5-dehydro-D-gluconate <=> L-idonate + NADP(+)  (intracellular)
   Genes: MetaCyc_GJJH_3390_MONOMER

428. MNXR5632_i, EC 1.1.1.-, 1.1.1.42
   H(+) + oxalatosuccinate(3-) + NADPH <=> D-threo-isocitrate(3-) + NADP(+)  (intracellular)
   Genes: MetaCyc_GJJH_1061_MONOMER

429. MNXR3069_i, EC 1.1.1.42
   D-threo-isocitrate(3-) + NADP(+) <=> CO(2) + 2-oxoglutarate + NADPH  (intracellular)
   Genes: MetaCyc_GJJH_1061_MONOMER

430. L-Lysine:2-oxoglutarate 6-aminotransferase (MNXR33709_i), EC 2.6.1.36
   2-oxoglutarate + L-lysinium(1+) <=> allysine zwitterion + L-glutamate  (intracellular)
   Genes: MetaCyc_GJJH_290_MONOMER

431. MNXR37110_i, EC 6.3.2.17
   ATP + an N10-formyl-tetrahydrofolate + L-glutamate <=> ADP + an N10-formyl-tetrahydrofolate + phosphate  (intracellular)

432. MNXR22734_i, EC 6.3.4.3
   ADP + an N10-formyl-tetrahydrofolate + phosphate <=> a tetrahydrofolate-glutamate + ATP + formate  (intracellular)
   Genes: MetaCyc_GJJH_3849_MONOMER